EMBL GEMs Bacillus andreraoultii: Lysine biosynthesis
Organism: Bacillus andreraoultii
3 reactions and 2 genes.
The model file names no subsystems; reactions are grouped by the subsystem or pathway that their identifiers have in BiGG, VMH, KEGG or MetaCyc, so a group may be only a fragment of its pathway.

1. L-2,3,4,5-tetrahydrodipicolinate N2-acetyltransferase (THPAT), EC 2.3.1.89
   Acetyl-CoA + H2O + 2,3,4,5-Tetrahydrodipicolinate -> CoA + N-Acetyl-L-2-amino-6-oxopimelate  (cytosol)
   Genes: WP_033827851.1

2. E N-acetyl-L,L-diaminopimelate aminotransferase (ADAPAT), EC 2.6.1.-
   L-Glutamate + N-Acetyl-L-2-amino-6-oxopimelate <-> 2-Oxoglutarate + N6-Acetyl-LL-2,6-diaminoheptanedioate  (cytosol)
   Genes: WP_033827018.1

3. N-acetyl-L,L-diaminopimelate deacetylase (DAPDA), EC 3.5.1.47
   H2O + N6-Acetyl-LL-2,6-diaminoheptanedioate <-> LL-2,6-Diaminoheptanedioate + Acetate  (cytosol)